One subsystem of GCA_003086385 (mjrimon/Sulfolobus-panGEM), a genome-scale metabolic model of an organism or community that the file does not name: 9 reactions.
The model file names no subsystems; reactions are grouped by the subsystem or pathway that their identifiers have in BiGG, VMH, KEGG or MetaCyc, so a group may be only a fragment of its pathway.

reaction | equation | compartment | EC | gene rule | PMID
ATP:UMP phosphotransferase | H+ + ATP + UMP <-> ADP + UDP | cytosol | 2.7.4.22, 2.7.4.14, 2.7.4.5 | - | -
ATP:CMP phosphotransferase | H+ + ATP + CMP -> ADP + CDP | cytosol | 2.7.4.22, 2.7.4.14, 2.7.4.5 | - | -
UTP:ammonia ligase(ADP-forming) | ATP + NH3 + UTP -> 2 H+ + CTP + Phosphate + ADP | cytosol | 6.3.4.2 | - | -
ATP:dUMP phosphotransferase | H+ + ATP + dUMP <-> ADP + dUDP | cytosol | 2.7.4.12, 2.7.4.13, 2.7.4.9 | - | -
5,10-methylenetetrahydrofolate,NADPH:dUMP C-methyltransferase | FADH2 + 5-10-Methylenetetrahydrofolate + dUMP -> H+ + FAD + Tetrahydrofolate + dTMP | cytosol | 2.1.1.148 | - | -
ATP:dTMP phosphotransferase | H+ + ATP + dTMP <-> ADP + dTDP | cytosol | 2.7.4.12, 2.7.4.13, 2.7.4.9 | - | -
ATP:dTDP phosphotransferase | ATP + dTDP <-> ADP + TTP | cytosol | 2.7.4.6 | - | -
NADPH:oxidized-thioredoxin oxidoreductase | H+ + NADPH + trdox -> NADP + trdrd | cytosol | 1.6.4.5, 1.8.1.9 | - | -
2'-Deoxyuridine 5'-diphosphate:oxidized-thioredoxin 2'-oxidoreductase | UDP + trdrd -> H2O + dUDP + trdox | cytosol | 1.17.4.1 | - | -

Subsystem: Pyrimidine metabolism